Rhodobacter_fbamdl_KBase_model (kbaseapps/FBAFileUtil): beta-Alanine metabolism
Organism: an organism or community that the file does not name
3 reactions and 3 genes.
The model file names no subsystems; reactions are grouped by the subsystem or pathway that their identifiers have in BiGG, VMH, KEGG or MetaCyc, so a group may be only a fragment of its pathway.

1. L-Alanine:3-oxopropanoate aminotransferase, EC 2.6.1.18
   3-Oxopropanoate + L-Alanine <=> beta-Alanine + Pyruvate  (cytosol_0)
   Genes: RSP_3261

2. Pantoate beta alanine ligase AMP forming, EC 6.3.2.1
   beta-Alanine + ATP + Pantoate => AMP + PAN + PPi  (cytosol_0)
   Genes: RSP_1757

3. 3-Oxopropanoate:NAD+ oxidoreductase (decarboxylating,, EC 1.2.1.18, 1.2.1.27
   NAD + CoA + 3-Oxopropanoate <=> CO2 + NADH + Acetyl-CoA  (cytosol_0)
   Genes: RSP_2962

Genes: RSP_3261, RSP_1757, RSP_2962